Cardiolipin Biosynthesis CL(a-13:0/i-14:0/15:0/i-21:0) (PW396932)

Organism: Homo sapiens
Category: Metabolic

Summary:
Cardiolipin (CL) is an important component of the inner mitochondrial membrane where it constitutes about 20% of the total lipid composition. It is essential for the optimal function of numerous enzymes that are involved in mitochondrial energy metabolism (Wikipedia). Cardiolipin biosynthesis occurs mainly in the mitochondria, but there also exists an alternative synthesis route for CDP-diacylglycerol that takes place in the endoplasmic reticulum. This second route may supplement this pathway. All membrane-localized enzymes are coloured dark green in the image. First, dihydroxyacetone phosphate (or glycerone phosphate) from glycolysis is used by the cytosolic enzyme glycerol-3-phosphate dehydrogenase [NAD(+)] to synthesize sn-glycerol 3-phosphate. Second, the mitochondrial outer membrane enzyme glycerol-3-phosphate acyltransferase esterifies an acyl-group to the sn-1 position of sn-glycerol 3-phosphate to form 1-acyl-sn-glycerol 3-phosphate (lysophosphatidic acid or LPA). Third, the enzyme 1-acyl-sn-glycerol-3-phosphate acyltransferase converts LPA into phosphatidic acid (PA or 1,2-diacyl-sn-glycerol 3-phosphate) by esterifying an acyl-group to the sn-2 position of the glycerol backbone. PA is then transferred to the inner mitochondrial membrane to continue cardiolipin synthesis. Fourth, magnesium-dependent phosphatidate cytidylyltransferase catalyzes the conversion of PA into CDP-diacylglycerol. Fifth, CDP-diacylglycerol--glycerol-3-phosphate 3-phosphatidyltransferase synthesizes phosphatidylglycerophosphate (PGP). Sixth, phosphatidylglycerophosphatase and protein-tyrosine phosphatase dephosphorylates PGP to form phosphatidylglycerol (PG). Last, cardiolipin synthase catalyzes the synthesis of cardiolipin by transferring a phosphatidyl group from a second CDP-diacylglycerol to PG. It requires a divalent metal cation cofactor.

Reactions among these elements:
1. Dihydroxyacetone phosphate + NADH => Glycerol 3-phosphate + NAD; catalysed by Glycerol-3-phosphate dehydrogenase [NAD(+)], cytoplasmic (GPD1)
2. Anteisotridecanoyl-CoA + Glycerol 3-phosphate => Coenzyme A + LysoPA(a-13:0/0:0); catalysed by Glycerol-3-phosphate acyltransferase (GPAM)
3. LysoPA(a-13:0/0:0) + Isotetradecanoyl-CoA => PA(a-13:0/i-14:0) + Coenzyme A; catalysed by 1-Acyl-sn-glycerol-3-phosphate acyltransferase epsilon (AGPAT5)
4. Cytidine triphosphate + PA(a-13:0/i-14:0) => Pyrophosphate + CDP-DG(a-13:0/i-14:0); catalysed by Phosphatidate cytidylyltransferase 2 (CDS2)
5. CDP-DG(a-13:0/i-14:0) + Glycerol 3-phosphate => PGP(a-13:0/i-14:0) + Cytidine monophosphate; catalysed by CDP-diacylglycerol--glycerol-3-phosphate 3-phosphatidyltransferase, mitochondrial (PGS1)

Proteins:
Glycerol-3-phosphate dehydrogenase [NAD(+)], cytoplasmic (GPD1, P21695); 1-Acyl-sn-glycerol-3-phosphate acyltransferase epsilon (AGPAT5, Q9NUQ2); Phosphatidate cytidylyltransferase 2 (CDS2, O95674); CDP-diacylglycerol--glycerol-3-phosphate 3-phosphatidyltransferase, mitochondrial (PGS1, Q32NB8); Phosphatidylglycerophosphatase and protein-tyrosine phosphatase 1 (PTPMT1, Q8WUK0); Cardiolipin synthase (CRLS1, Q9UJA2); Glycerol-3-phosphate acyltransferase

Genes in the diagram:
GPAM

Metabolites:
Anteisotridecanoyl-CoA; CDP-DG(a-13:0/i-14:0); Coenzyme A; Cytidine monophosphate; Cytidine triphosphate; Dihydroxyacetone phosphate; Glycerol 3-phosphate; Hydrogen Ion; Isotetradecanoyl-CoA; LysoPA(a-13:0/0:0); NAD; NADH; PA(a-13:0/i-14:0); PG(16:0/16:0); PGP(a-13:0/i-14:0); Phosphate; Pyrophosphate; Water

References:
PMID 16678169, PMID 21173190, PMID 22409430, PMID 18238778